One subsystem of Saccharomyces cerevisiae_ActSeekN-O-2881.031673918169 (SandraCastilloPriego/CarveFungi), a genome-scale metabolic model of Saccharomyces cerevisiae: 6 reactions and 11 genes.
The model file names no subsystems; reactions are grouped by the subsystem or pathway that their identifiers have in BiGG, VMH, KEGG or MetaCyc, so a group may be only a fragment of its pathway.

1. ATP:D-ribulose 5-phosphotransferase (2.7.1.16|2.7.1.47)
   ATP(4-) + D-ribulose -> ADP(3-) + H+ + D-ribulose 5-phosphate  (cytosol)
   Genes: NP_014150.1 or NP_010394.3
   KEGG R01526

2. UTP:D-glucose-1-phosphate uridylyltransferase (2.7.7.9|2.7.7.64)
   alpha-D-glucose 1-phosphate(2-) + H+ + UTP(4-) -> diphosphate(3-) + UDP-D-glucose(2-)  (cytosol)
   Genes: NP_012889.3 or NP_011851.1
   KEGG R00289

3. xylitol:NADP+ oxidoreductase (1.1.1.307), EC 1.1.1.21
   H+ + NADPH(4-) + D-xylose -> NADP(3-) + xylitol  (cytosol)
   Genes: NP_011972.1
   KEGG R01431

4. 2.5-dioxopentanoate:NADP+ 5-oxidoreductase (1.2.1.3|1.2.1.26)
   2,5-dioxopentanoate + NADP(3-) + H2O -> 2-oxoglutarate + NADPH(4-) + 2 H+  (cytosol)
   Genes: NP_013892.1 or NP_013893.1
   KEGG R00264

5. xylitol:NAD+ 2-oxidoreductase (D-xylulose-forming) (1.1.1.9|1.1.1.14)
   NAD(1-) + xylitol <-> H+ + NADH(2-) + D-xylulose  (cytosol)
   Genes: NP_012693.1 or NP_010035.1 or NP_013171.1
   KEGG R01896

6. ATP:D-xylulose 5-phosphotransferase (2.7.1.17)
   ATP(4-) + D-xylulose -> ADP(3-) + H+ + D-xylulose 5-phosphate  (cytosol)
   Genes: NP_011710.3
   KEGG R01639

Genes: NP_011972.1, NP_012693.1, NP_010035.1, NP_013171.1, NP_013892.1, NP_013893.1, NP_014150.1, NP_010394.3, NP_011710.3, NP_012889.3, NP_011851.1

Subsystem: Pentose and glucuronate interconversions